Cardiolipin Biosynthesis CL(14:0/18:2(9Z,11Z)/i-21:0/i-21:0) (SMP0201094, PW202787)

Organism: Homo sapiens
Category: Metabolic

Description
Cardiolipin (CL) is an important component of the inner mitochondrial membrane where it constitutes about 20% of the total lipid composition. It is essential for the optimal function of numerous enzymes that are involved in mitochondrial energy metabolism (Wikipedia). Cardiolipin biosynthesis occurs mainly in the mitochondria, but there also exists an alternative synthesis route for CDP-diacylglycerol that takes place in the endoplasmic reticulum. This second route may supplement this pathway. All membrane-localized enzymes are coloured dark green in the image. First, dihydroxyacetone phosphate (or glycerone phosphate) from glycolysis is used by the cytosolic enzyme glycerol-3-phosphate dehydrogenase [NAD(+)] to synthesize sn-glycerol 3-phosphate. Second, the mitochondrial outer membrane enzyme glycerol-3-phosphate acyltransferase esterifies an acyl-group to the sn-1 position of sn-glycerol 3-phosphate to form 1-acyl-sn-glycerol 3-phosphate (lysophosphatidic acid or LPA). Third, the enzyme 1-acyl-sn-glycerol-3-phosphate acyltransferase converts LPA into phosphatidic acid (PA or 1,2-diacyl-sn-glycerol 3-phosphate) by esterifying an acyl-group to the sn-2 position of the glycerol backbone. PA is then transferred to the inner mitochondrial membrane to continue cardiolipin synthesis. Fourth, magnesium-dependent phosphatidate cytidylyltransferase catalyzes the conversion of PA into CDP-diacylglycerol. Fifth, CDP-diacylglycerol--glycerol-3-phosphate 3-phosphatidyltransferase synthesizes phosphatidylglycerophosphate (PGP). Sixth, phosphatidylglycerophosphatase and protein-tyrosine phosphatase dephosphorylates PGP to form phosphatidylglycerol (PG). Last, cardiolipin synthase catalyzes the synthesis of cardiolipin by transferring a phosphatidyl group from a second CDP-diacylglycerol to PG. It requires a divalent metal cation cofactor.

Proteins
Glycerol-3-phosphate dehydrogenase [NAD(+)], cytoplasmic (GPD1, P21695); 1-Acyl-sn-glycerol-3-phosphate acyltransferase epsilon (AGPAT5, Q9NUQ2); Phosphatidate cytidylyltransferase 2 (CDS2, O95674); CDP-diacylglycerol--glycerol-3-phosphate 3-phosphatidyltransferase, mitochondrial (PGS1, Q32NB8); Phosphatidylglycerophosphatase and protein-tyrosine phosphatase 1 (PTPMT1, Q8WUK0); Cardiolipin synthase (CRLS1, Q9UJA2); Glycerol-3-phosphate acyltransferase

Genes in the diagram
GPAM

Metabolites
(9Z,11Z)-Octadecadienoyl-CoA; CDP-DG(i-21:0/i-21:0); Coenzyme A; Cytidine monophosphate; Cytidine triphosphate; Dihydroxyacetone phosphate; Glycerol 3-phosphate; Hydrogen Ion; LysoPA(14:0/0:0); NAD; NADH; PG(16:0/16:0); Phosphate; Pyrophosphate; Tetradecanoyl-CoA ; Water

Reactions among these elements
1. Dihydroxyacetone phosphate + NADH => Glycerol 3-phosphate + NAD; catalysed by Glycerol-3-phosphate dehydrogenase [NAD(+)], cytoplasmic (GPD1)
2. Tetradecanoyl-CoA  + Glycerol 3-phosphate => Coenzyme A + LysoPA(14:0/0:0); catalysed by Glycerol-3-phosphate acyltransferase (GPAM), glycerol-3-phosphate acyltransferase

References
PMID 16678169, PMID 21173190, PMID 22409430, PMID 18238778, PMID 16460752, PMID 24549054, PMID 7772607, PMID 14702039, PMID 17974005